Cysteine Metabolism in an organism or community that the file does not name
Subsystem of SRR9219963.asm1 (Gibbons-Lab/2021_microbiome_course_data), a genome-scale metabolic model of an organism or community that the file does not name. It holds 17 reactions and 15 genes.
The model file names no subsystems; reactions are grouped by the subsystem or pathway that their identifiers have in BiGG, VMH, KEGG or MetaCyc, so a group may be only a fragment of its pathway.

1. 3-sulfino-alanine transaminase (irreversible), EC 2.6.1.1
   3-Sulfino-L-alanine + 2-Oxoglutarate + H+ <-> 3-Sulfinopyruvate + L-Glutamate  (cytosol)
   Genes: k141_11_29 or k141_194_15

2. Alanyl aminopeptidase (cys-gly), EC 3.4.11.1, 3.4.11.2, 3.4.11.23, 3.4.13.-, 3.4.13.18
   Cys Gly + H2O -> L-Cysteine + Glycine  (cytosol)
   Genes: k141_104_19 or k141_142_30 or k141_171_21

3. Cysteine Desulfhydrase, EC 4.4.1.1, 4.4.1.28, 4.4.1.8
   L-Cysteine + H2O -> Hydrogen sulfide + Ammonium + Pyruvate  (cytosol)
   Genes: k141_104_64 or k141_168_52 or k141_194_3

4. Cysteine synthase, EC 2.5.1.47, 2.5.1.65
   O-Acetyl-L-serine + Hydrogen sulfide -> Acetate + L-Cysteine + H+  (cytosol)
   Genes: k141_194_4 or k141_195_49

5. Cysteine desulfurase
   L-Cysteine <-> L-Alanine + Sulfur  (cytosol)
   Genes: k141_104_19

6. Cysteine transaminase, EC 2.6.1.1, 2.6.1.3
   2-Oxoglutarate + L-Cysteine -> L-Glutamate + Mercaptopyruvate  (cytosol)
   Genes: k141_11_29 or k141_194_15

7. Cysteine synthase, EC 2.5.1.47, 2.5.1.65
   O-Acetyl-L-serine + Hydrogen sulfide -> Acetate + L-Cysteine + H+  (cytosol)
   Genes: k141_195_49

8. ASPA2
   3-Sulfino-L-alanine + 2-Oxoglutarate + H+ -> 3-Sulfinopyruvate + L-Glutamate  (cytosol)
   Genes: k141_11_29

9. Sulfate adenyltransferase, EC 2.7.7.4
   ATP + GTP + H2O + Sulfate -> Adenosine 5'-phosphosulfate + GDP + Phosphate + Diphosphate  (cytosol)
   Genes: k141_105_109

10. Adenylyl-sulfate kinase, EC 2.7.1.25
   Adenosine 5'-phosphosulfate + ATP -> ADP + H+ + 3'-Phosphoadenylyl sulfate  (cytosol)
   Genes: k141_105_109

11. Phosphoadenylyl-sulfate reductase (thioredoxin), EC 1.8.4.8
   3'-Phosphoadenylyl sulfate + Reduced thioredoxin -> 2 H+ + Adenosine 3',5'-bisphosphate + Sulfite + Oxidized thioredoxin  (cytosol)
   Genes: k141_152_19

12. 3',5'-bisphosphate nucleotidase, EC 3.1.3.7, 3.1.3.97
   H2O + Adenosine 3',5'-bisphosphate -> AMP + Phosphate  (cytosol)
   Genes: k141_10_50

13. Sulfite reductase (NADPH2), EC 1.8.1.2
   5 H+ + 3 NADPH + Sulfite -> 3 H2O + Hydrogen sulfide + 3 NADP+  (cytosol)
   Genes: k141_40_27

14. Serine O-acetyltransferase, EC 2.3.1.30
   Acetyl-CoA + L-Serine <-> O-Acetyl-L-serine + CoA  (cytosol)
   Genes: k141_62_5

15. Cysteine synthase  Thiosulfate, EC 2.5.1.47, 2.5.1.49, 4.2.99.8
   O-Acetyl-L-serine + Reduced thioredoxin + Thiosulfate -> Acetate + L-Cysteine + H+ + Sulfite + Oxidized thioredoxin  (cytosol)
   Genes: k141_195_49

16. O-acetyl-L-serine sulfhydrylase, EC 2.5.1.47
   O-Acetyl-L-serine + Thiosulfate -> Acetate + S-Sulfo-L-cysteine  (cytosol)
   Genes: k141_194_3 or k141_194_4 or k141_195_49

17. S-sulfo-L-cysteine sulfite lyase
   2 Reduced glutathione + S-Sulfo-L-cysteine -> L-Cysteine + Oxidized glutathione + H+ + Sulfite  (cytosol)

Genes: k141_11_29, k141_194_15, k141_105_109, k141_195_49, k141_104_19, k141_142_30, k141_171_21, k141_10_50, k141_104_64, k141_168_52, k141_194_3, k141_194_4, k141_152_19, k141_62_5, k141_40_27